# Biosynthesis of amino acids - Geothrix sp. PMB-07
KEGG pathway gep01230
Organism: Geothrix sp. PMB-07 (Prokaryotes > Bacteria > Acidobacteriota > Geothrix)
The steps and any description are KEGG's general ones. This genome's genes are matched to them by orthology.
Only part of this genome's gene assignments is listed here.
Class: Pathway map

This map presents a modular architecture of the biosynthesis pathways of twenty amino acids, which may be viewed as consisting of the core part and its extensions. The core part is the KEGG module for conversion of three-carbon compounds from glyceraldehyde-3P to pyruvate, together with the pathways around serine and glycine. This KEGG module is the most conserved one in the KEGG MODULE database and is found in almost all the completely sequenced genomes. The extensions are the pathways containing the reaction modules RM001, RM033, RM032, and RM002 for biosynthesis of branched-chain amino acids (left) and basic amino acids (bottom), and the pathways for biosynthesis of histidine and aromatic amino acids (top right). It is interesting to note that the so-called essential amino acids that cannot be synthesized in human and other organisms generally appear in these extensions. Furthermore, the bottom extension of basic amino acids appears to be most divergent containing multiple pathways for lysine biosynthesis and multiple gene sets for arginine biosynthesis.

[Valine/isoleucine biosynthesis, pyruvate => valine / 2-oxobutanoate => isoleucine (module M00019, complete in this genome)]
1. Pyruvate => (S)-2-Acetolactate. (S)-2-Acetolactate + CO2 <=> 2 Pyruvate (R00226, EC 2.2.1.6). Catalysed by acetolactate synthase I/II/III large subunit: ilvB (Q9293_10835); acetolactate synthase I/III small subunit: ilvN (Q9293_10830).
2. (S)-2-Acetolactate <=> 3-Hydroxy-3-methyl-2-oxobutanoic acid (R05071, EC 1.1.1.86). Catalysed by ketol-acid reductoisomerase: ilvC (Q9293_10825).
3. 3-Hydroxy-3-methyl-2-oxobutanoic acid => (R)-2,3-Dihydroxy-3-methylbutanoate. (R)-2,3-Dihydroxy-3-methylbutanoate + NADP+ <=> 3-Hydroxy-3-methyl-2-oxobutanoic acid + NADPH + H+ (R04440, EC 1.1.1.86). Catalysed by ketol-acid reductoisomerase: ilvC.
- Alternative to steps 2-3: (S)-2-Acetolactate => (R)-2,3-Dihydroxy-3-methylbutanoate. (R)-2,3-Dihydroxy-3-methylbutanoate + NADP+ <=> (S)-2-Acetolactate + NADPH + H+ (R04439, EC 1.1.1.86). Catalysed by ketol-acid reductoisomerase: ilvC.
4. (R)-2,3-Dihydroxy-3-methylbutanoate => 3-Methyl-2-oxobutanoic acid. (R)-2,3-Dihydroxy-3-methylbutanoate <=> 3-Methyl-2-oxobutanoic acid + H2O (R04441, EC 4.2.1.9). Catalysed by dihydroxy-acid dehydratase: ilvD (Q9293_10840).
5. 3-Methyl-2-oxobutanoic acid <=> L-Valine. L-Valine + 2-Oxoglutarate <=> 3-Methyl-2-oxobutanoic acid + L-Glutamate (R01214, EC 2.6.1.42). Catalysed by branched-chain amino acid aminotransferase: Q9293_02755.
6. New starting compound: 2-Oxobutanoate => (S)-2-Aceto-2-hydroxybutanoate. Pyruvate + 2-Oxobutanoate <=> (S)-2-Aceto-2-hydroxybutanoate + CO2 (R08648, EC 2.2.1.6). Catalysed by acetolactate synthase I/II/III large subunit: ilvB; acetolactate synthase I/III small subunit: ilvN.
7. (S)-2-Aceto-2-hydroxybutanoate <=> (R)-3-Hydroxy-3-methyl-2-oxopentanoate (R05069, EC 1.1.1.86). Catalysed by ketol-acid reductoisomerase: ilvC.
8. (R)-3-Hydroxy-3-methyl-2-oxopentanoate => (R)-2,3-Dihydroxy-3-methylpentanoate. (R)-2,3-Dihydroxy-3-methylpentanoate + NADP+ <=> (R)-3-Hydroxy-3-methyl-2-oxopentanoate + NADPH + H+ (R05068, EC 1.1.1.86). Catalysed by ketol-acid reductoisomerase: ilvC.
9. (R)-2,3-Dihydroxy-3-methylpentanoate => (S)-3-Methyl-2-oxopentanoic acid. (R)-2,3-Dihydroxy-3-methylpentanoate <=> (S)-3-Methyl-2-oxopentanoic acid + H2O (R05070, EC 4.2.1.9). Catalysed by dihydroxy-acid dehydratase: ilvD.
10. (S)-3-Methyl-2-oxopentanoic acid <=> L-Isoleucine. L-Isoleucine + 2-Oxoglutarate <=> (S)-3-Methyl-2-oxopentanoic acid + L-Glutamate (R02199, EC 2.6.1.42). Catalysed by branched-chain amino acid aminotransferase: Q9293_02755.

[Glycolysis, core module involving three-carbon compounds (module M00002, complete in this genome)]
1. Glycerone phosphate <=> D-Glyceraldehyde 3-phosphate. D-Glyceraldehyde 3-phosphate <=> Glycerone phosphate (R01015, EC 5.3.1.1). Catalysed by triosephosphate isomerase (TIM): tpiA (Q9293_11115).
2. D-Glyceraldehyde 3-phosphate <=> 3-Phospho-D-glyceroyl phosphate. D-Glyceraldehyde 3-phosphate + Orthophosphate + NAD+ <=> 3-Phospho-D-glyceroyl phosphate + NADH + H+ (R01061, EC 1.2.1.12). Catalysed by glyceraldehyde 3-phosphate dehydrogenase (phosphorylating): Q9293_09850, Q9293_09855, gap (Q9293_18470).
3. 3-Phospho-D-glyceroyl phosphate <=> 3-Phospho-D-glycerate. ATP + 3-Phospho-D-glycerate <=> ADP + 3-Phospho-D-glyceroyl phosphate (R01512, EC 2.7.2.3). Catalysed by phosphoglycerate kinase: Q9293_11100.
4. 3-Phospho-D-glycerate <=> 2-Phospho-D-glycerate. 2-Phospho-D-glycerate <=> 3-Phospho-D-glycerate (R01518, EC 5.4.2.12). Catalysed by 2,3-bisphosphoglycerate-independent phosphoglycerate mutase: gpmI (Q9293_13520).
5. 2-Phospho-D-glycerate <=> Phosphoenolpyruvate. 2-Phospho-D-glycerate <=> Phosphoenolpyruvate + H2O (R00658, EC 4.2.1.11). Catalysed by enolase 1/2/3: eno (Q9293_00485).
6. Phosphoenolpyruvate => Pyruvate. ATP + Pyruvate <=> ADP + Phosphoenolpyruvate (R00200, EC 2.7.1.40). Catalysed by pyruvate kinase: pyk (Q9293_09840).

[Citrate cycle, first carbon oxidation, oxaloacetate => 2-oxoglutarate (module M00010, complete in this genome)]
1. Oxaloacetate + Acetyl-CoA => Citrate. Citrate + CoA <=> Acetyl-CoA + H2O + Oxaloacetate (R00351, EC 2.3.3.1). Catalysed by citrate synthase: Q9293_02240.
2. Citrate => Isocitrate. Citrate <=> cis-Aconitate + H2O (R01325, EC 4.2.1.3). Catalysed by aconitate hydratase 2 / 2-methylisocitrate dehydratase: acnB (Q9293_04560). Then: Isocitrate <=> cis-Aconitate + H2O (R01900, EC 4.2.1.3). Catalysed by aconitate hydratase 2 / 2-methylisocitrate dehydratase: acnB. Alternatively: Citrate <=> Isocitrate (R01324, EC 4.2.1.3). Catalysed by aconitate hydratase 2 / 2-methylisocitrate dehydratase: acnB.
3. Isocitrate => 2-Oxoglutarate. Isocitrate + NADP+ <=> Oxalosuccinate + NADPH + H+ (R01899, EC 1.1.1.42). Catalysed by isocitrate dehydrogenase: Q9293_10550. Then: Oxalosuccinate <=> 2-Oxoglutarate + CO2 (R00268, EC 1.1.1.42). Catalysed by isocitrate dehydrogenase: Q9293_10550. Alternatively: Isocitrate + NADP+ <=> 2-Oxoglutarate + CO2 + NADPH + H+ (R00267, EC 1.1.1.42). Catalysed by isocitrate dehydrogenase: Q9293_10550.

[Pentose phosphate pathway, non-oxidative phase, fructose-6P => ribose-5P (module M00007, complete in this genome)]
1. D-Fructose 6-phosphate + D-Glyceraldehyde 3-phosphate <=> D-Erythrose 4-phosphate + D-Xylulose 5-phosphate. Reaction R01067.
2. D-Erythrose 4-phosphate + D-Fructose 6-phosphate <=> Sedoheptulose 7-phosphate + D-Glyceraldehyde 3-phosphate. Sedoheptulose 7-phosphate + D-Glyceraldehyde 3-phosphate <=> D-Erythrose 4-phosphate + D-Fructose 6-phosphate (R08575, EC 2.2.1.2). Catalysed by transaldolase: fsa (Q9293_00225), fsa (Q9293_14625).
3. Sedoheptulose 7-phosphate + D-Glyceraldehyde 3-phosphate <=> D-Ribose 5-phosphate + D-Xylulose 5-phosphate. Reaction R01641.
4. D-Xylulose 5-phosphate <=> D-Ribulose 5-phosphate. D-Ribulose 5-phosphate <=> D-Xylulose 5-phosphate (R01529, EC 5.1.3.1). Catalysed by ribulose-phosphate 3-epimerase: rpe (Q9293_10405).
5. D-Ribulose 5-phosphate <=> D-Ribose 5-phosphate. D-Ribose 5-phosphate <=> D-Ribulose 5-phosphate (R01056, EC 5.3.1.6). Catalysed by ribose 5-phosphate isomerase B: Q9293_00610.

[Arginine biosynthesis, ornithine => arginine (module M00844, complete in this genome)]
1. Carbamoyl phosphate + L-Ornithine => L-Citrulline. Carbamoyl phosphate + L-Ornithine <=> Orthophosphate + L-Citrulline (R01398, EC 2.1.3.3). Catalysed by ornithine carbamoyltransferase: argF (Q9293_01625).
2. L-Citrulline + L-Aspartate => N-(L-Arginino)succinate. ATP + L-Citrulline + L-Aspartate <=> AMP + Diphosphate + N-(L-Arginino)succinate (R01954, EC 6.3.4.5). Catalysed by argininosuccinate synthase: argG (Q9293_17140).
3. N-(L-Arginino)succinate => L-Arginine + Fumarate. N-(L-Arginino)succinate <=> Fumarate + L-Arginine (R01086, EC 4.3.2.1). Catalysed by argininosuccinate lyase: argH (Q9293_17135).

[Cysteine biosynthesis, serine => cysteine (module M00021, complete in this genome)]
1. L-Serine => O-Acetyl-L-serine. L-Serine + Acetyl-CoA <=> O-Acetyl-L-serine + CoA (R00586, EC 2.3.1.30). Catalysed by serine O-acetyltransferase: Q9293_05060.
2. O-Acetyl-L-serine + Hydrogen sulfide => L-Cysteine. O-Acetyl-L-serine + Hydrogen sulfide <=> L-Cysteine + Acetate (R00897, EC 2.5.1.47). Catalysed by cysteine synthase: cysK (Q9293_11460).

[Proline biosynthesis, glutamate => proline (module M00015, complete in this genome)]
1. L-Glutamate => L-Glutamyl 5-phosphate. ATP + L-Glutamate <=> ADP + L-Glutamyl 5-phosphate (R00239, EC 2.7.2.11). Catalysed by glutamate 5-kinase: proB (Q9293_12515).
2. L-Glutamyl 5-phosphate => L-Glutamate 5-semialdehyde. Reaction R03313.
3. L-Glutamate 5-semialdehyde => (S)-1-Pyrroline-5-carboxylate. L-Glutamate 5-semialdehyde <=> (S)-1-Pyrroline-5-carboxylate + H2O (R03314). Non-enzymatic.
4. (S)-1-Pyrroline-5-carboxylate => L-Proline. L-Proline + NADP+ <=> (S)-1-Pyrroline-5-carboxylate + NADPH + H+ (R01251, EC 1.5.1.2). Catalysed by pyrroline-5-carboxylate reductase: proC (Q9293_02655).

[Histidine biosynthesis, PRPP => histidine (module M00026, partly present)]
1. 5-Phospho-alpha-D-ribose 1-diphosphate => 1-(5-Phospho-D-ribosyl)-ATP. 1-(5-Phospho-D-ribosyl)-ATP + Diphosphate <=> ATP + 5-Phospho-alpha-D-ribose 1-diphosphate (R01071, EC 2.4.2.17). Catalysed by ATP phosphoribosyltransferase: hisG (Q9293_10280).
2. 1-(5-Phospho-D-ribosyl)-ATP => Phosphoribosyl-AMP. 1-(5-Phospho-D-ribosyl)-ATP + H2O <=> Phosphoribosyl-AMP + Diphosphate (R04035, EC 3.6.1.31). Catalysed by phosphoribosyl-AMP cyclohydrolase / phosphoribosyl-ATP pyrophosphohydrolase: hisIE (Q9293_10270).
3. Phosphoribosyl-AMP => 5-(5-Phospho-D-ribosylaminoformimino)-1-(5-phosphoribosyl)-imidazole-4-carboxamide. Phosphoribosyl-AMP + H2O <=> 5-(5-Phospho-D-ribosylaminoformimino)-1-(5-phosphoribosyl)-imidazole-4-carboxamide (R04037, EC 3.5.4.19). Catalysed by phosphoribosyl-AMP cyclohydrolase / phosphoribosyl-ATP pyrophosphohydrolase: hisIE.
4. 5-(5-Phospho-D-ribosylaminoformimino)-1-(5-phosphoribosyl)-imidazole-4-carboxamide <=> N-(5'-Phospho-D-1'-ribulosylformimino)-5-amino-1-(5''-phospho-D-ribosyl)-4-imidazolecarboxamide (R04640, EC 5.3.1.16). Catalysed by phosphoribosylformimino-5-aminoimidazole carboxamide ribotide isomerase: Q9293_10260.
5. N-(5'-Phospho-D-1'-ribulosylformimino)-5-amino-1-(5''-phospho-D-ribosyl)-4-imidazolecarboxamide => D-erythro-1-(Imidazol-4-yl)glycerol 3-phosphate. N-(5'-Phospho-D-1'-ribulosylformimino)-5-amino-1-(5''-phospho-D-ribosyl)-4-imidazolecarboxamide + L-Glutamine <=> D-erythro-1-(Imidazol-4-yl)glycerol 3-phosphate + 1-(5'-Phosphoribosyl)-5-amino-4-imidazolecarboxamide + L-Glutamate (R04558, EC 4.3.2.10). Catalysed by imidazole glycerol-phosphate synthase subunit HisF: hisF (Q9293_10265), Q9293_16495; imidazole glycerol-phosphate synthase subunit HisH: hisH (Q9293_10255), hisH (Q9293_16500).
6. D-erythro-1-(Imidazol-4-yl)glycerol 3-phosphate => 3-(Imidazol-4-yl)-2-oxopropyl phosphate. D-erythro-1-(Imidazol-4-yl)glycerol 3-phosphate <=> 3-(Imidazol-4-yl)-2-oxopropyl phosphate + H2O (R03457, EC 4.2.1.19). Catalysed by imidazoleglycerol-phosphate dehydratase: hisB (Q9293_10250).
7. 3-(Imidazol-4-yl)-2-oxopropyl phosphate => L-Histidinol phosphate. L-Histidinol phosphate + 2-Oxoglutarate <=> 3-(Imidazol-4-yl)-2-oxopropyl phosphate + L-Glutamate (R03243, EC 2.6.1.9). Catalysed by histidinol-phosphate aminotransferase: hisC (Q9293_04240), Q9293_10245.
8. L-Histidinol phosphate => L-Histidinol. Reaction R03013.
9. L-Histidinol => L-Histidinal. L-Histidinol + NAD+ <=> L-Histidinal + NADH + H+ (R03012, EC 1.1.1.23). Catalysed by histidinol dehydrogenase: hisD (Q9293_10240).
10. L-Histidinal => L-Histidine. L-Histidinal + H2O + NAD+ <=> L-Histidine + NADH + H+ (R01163, EC 1.1.1.23). Catalysed by histidinol dehydrogenase: hisD.

[Methionine biosynthesis, aspartate => homoserine => methionine (module M00017, partly present)]
1. L-Aspartate => 4-Phospho-L-aspartate. ATP + L-Aspartate <=> ADP + 4-Phospho-L-aspartate (R00480, EC 2.7.2.4). Catalysed by bifunctional aspartokinase / homoserine dehydrogenase 1: thrA (Q9293_01675).
2. 4-Phospho-L-aspartate => L-Aspartate 4-semialdehyde. L-Aspartate 4-semialdehyde + Orthophosphate + NADP+ <=> 4-Phospho-L-aspartate + NADPH + H+ (R02291, EC 1.2.1.11). Catalysed by aspartate-semialdehyde dehydrogenase: asd (Q9293_00125).
3. L-Aspartate 4-semialdehyde => L-Homoserine. L-Homoserine + NAD+ <=> L-Aspartate 4-semialdehyde + NADH + H+ (R01773, EC 1.1.1.3). Catalysed by bifunctional aspartokinase / homoserine dehydrogenase 1: thrA. Alternatively: L-Homoserine + NADP+ <=> L-Aspartate 4-semialdehyde + NADPH + H+ (R01775, EC 1.1.1.3). Catalysed by bifunctional aspartokinase / homoserine dehydrogenase 1: thrA.
4. L-Homoserine => O-Succinyl-L-homoserine. Succinyl-CoA + L-Homoserine <=> CoA + O-Succinyl-L-homoserine (R01777, EC 2.3.1.46). Catalysed by homoserine O-succinyltransferase/O-acetyltransferase: metA (Q9293_15925).
5. O-Succinyl-L-homoserine => L-Cystathionine. Reaction R03260.
6. From the product of step 3: L-Homoserine => O-Phospho-L-homoserine. Reaction R01771.
7. O-Phospho-L-homoserine => L-Cystathionine. Reaction R13363.
8. L-Cystathionine => L-Homocysteine. Reaction R01286.
9. L-Homocysteine => L-Methionine. 5-Methyltetrahydrofolate + L-Homocysteine <=> Tetrahydrofolate + L-Methionine (R00946, EC 2.1.1.13). Catalysed by 5-methyltetrahydrofolate--homocysteine methyltransferase: metH (Q9293_15835).

[Arginine biosynthesis, glutamate => acetylcitrulline => arginine (module M00845, partly present)]
1. L-Glutamate => N-Acetyl-L-glutamate. Reaction R00259.
2. N-Acetyl-L-glutamate => N-Acetyl-L-glutamate 5-phosphate. ATP + N-Acetyl-L-glutamate <=> ADP + N-Acetyl-L-glutamate 5-phosphate (R02649, EC 2.7.2.8). Catalysed by acetylglutamate kinase: argB (Q9293_17125).
3. N-Acetyl-L-glutamate 5-phosphate => N-Acetyl-L-glutamate 5-semialdehyde. N-Acetyl-L-glutamate 5-semialdehyde + Orthophosphate + NADP+ <=> N-Acetyl-L-glutamate 5-phosphate + NADPH + H+ (R03443, EC 1.2.1.38). Catalysed by N-acetyl-gamma-glutamyl-phosphate reductase: argC (Q9293_17150).
4. N-Acetyl-L-glutamate 5-semialdehyde => N-Acetylornithine. N-Acetylornithine + 2-Oxoglutarate <=> N-Acetyl-L-glutamate 5-semialdehyde + L-Glutamate (R02283, EC 2.6.1.11). Catalysed by acetylornithine/N-succinyldiaminopimelate aminotransferase: Q9293_17115.
5. N-Acetylornithine + Carbamoyl phosphate => N-Acetyl-L-citrulline. Reaction R07245.
6. N-Acetyl-L-citrulline => L-Citrulline. N-Acetyl-L-citrulline + H2O <=> Acetate + L-Citrulline (R09107, EC 3.5.1.16). Catalysed by acetylornithine deacetylase: Q9293_17130.
7. L-Citrulline + L-Aspartate => N-(L-Arginino)succinate. Reaction R01954 (argG), as in step 2 of module M00844.
8. N-(L-Arginino)succinate => L-Arginine + Fumarate. Reaction R01086 (argH), as in step 3 of module M00844.

[Phenylalanine biosynthesis, chorismate => phenylpyruvate => phenylalanine (module M00024, partly present)]
1. Chorismate <=> Prephenate (R01715, EC 5.4.99.5). Catalysed by chorismate mutase / prephenate dehydratase: pheA (Q9293_01875).
2. Prephenate => Phenylpyruvate. Prephenate <=> Phenylpyruvate + H2O + CO2 (R01373, EC 4.2.1.51). Catalysed by chorismate mutase / prephenate dehydratase: pheA.
3. Phenylpyruvate => L-Phenylalanine. L-Phenylalanine + 2-Oxoglutarate <=> Phenylpyruvate + L-Glutamate (R00694, EC 2.6.1.1, 2.6.1.57, 2.6.1.9). Catalysed by aspartate aminotransferase: Q9293_12525; histidinol-phosphate aminotransferase: hisC, Q9293_10245; aromatic-amino-acid transaminase: Q9293_01760.

[Isoleucine biosynthesis, pyruvate => 2-oxobutanoate (module M00535, partly present)]
1. Pyruvate => (R)-2-Methylmalate. Reaction R07399.
2. (R)-2-Methylmalate => 2-Methylmaleate. (R)-2-Methylmalate <=> 2-Methylmaleate + H2O (R03896, EC 4.2.1.35). Catalysed by 3-isopropylmalate/(R)-2-methylmalate dehydratase large subunit: leuC (Q9293_10865); 3-isopropylmalate/(R)-2-methylmalate dehydratase small subunit: leuD (Q9293_10870).
3. 2-Methylmaleate => D-erythro-3-Methylmalate. 2-Methylmaleate + H2O <=> D-erythro-3-Methylmalate (R03898, EC 4.2.1.35). Catalysed by 3-isopropylmalate/(R)-2-methylmalate dehydratase large subunit: leuC; 3-isopropylmalate/(R)-2-methylmalate dehydratase small subunit: leuD.
4. D-erythro-3-Methylmalate => 2-Oxobutanoate. 2-Oxobutanoate + CO2 + NADH + H+ <=> D-erythro-3-Methylmalate + NAD+ (R00994, EC 1.1.1.85). Catalysed by 3-isopropylmalate dehydrogenase: Q9293_06785, leuB (Q9293_10850).

[Formaldehyde assimilation, ribulose monophosphate pathway (module M00345, partly present)]
1. D-Ribulose 5-phosphate + Formaldehyde <=> D-arabino-Hex-3-ulose 6-phosphate. Reaction R05338.
2. D-arabino-Hex-3-ulose 6-phosphate <=> D-Fructose 6-phosphate. Reaction R05339.
3. D-Fructose 6-phosphate <=> D-Fructose 1,6-bisphosphate. ATP + D-Fructose 6-phosphate <=> ADP + D-Fructose 1,6-bisphosphate (R00756, EC 2.7.1.11). Catalysed by 6-phosphofructokinase 1: pfkA (Q9293_02155); ATP-dependent phosphofructokinase / diphosphate-dependent phosphofructokinase: Q9293_06510.
4. D-Fructose 1,6-bisphosphate <=> D-Glyceraldehyde 3-phosphate. D-Fructose 1,6-bisphosphate <=> Glycerone phosphate + D-Glyceraldehyde 3-phosphate (R01068, EC 4.1.2.13). Catalysed by fructose-bisphosphate aldolase, class II: fbaA (Q9293_06515); fructose-bisphosphate aldolase, class I: Q9293_09955.

[Further reactions]
- L-Aspartate 4-semialdehyde => (2S,4S)-4-Hydroxy-2,3,4,5-tetrahydrodipicolinate. L-Aspartate 4-semialdehyde + Pyruvate <=> (2S,4S)-4-Hydroxy-2,3,4,5-tetrahydrodipicolinate + H2O (R10147, EC 4.3.3.7). Catalysed by 4-hydroxy-tetrahydrodipicolinate synthase: dapA (Q9293_00140), dapA (Q9293_05075), dapA (Q9293_09130).
- N-Succinyl-2-L-amino-6-oxoheptanedioate => N-Succinyl-LL-2,6-diaminoheptanedioate. N-Succinyl-LL-2,6-diaminoheptanedioate + 2-Oxoglutarate <=> N-Succinyl-2-L-amino-6-oxoheptanedioate + L-Glutamate (R04475, EC 2.6.1.17). Catalysed by acetylornithine/N-succinyldiaminopimelate aminotransferase: Q9293_17115.
- Phosphoenolpyruvate + D-Erythrose 4-phosphate => 2-Dehydro-3-deoxy-D-arabino-heptonate 7-phosphate. Phosphoenolpyruvate + D-Erythrose 4-phosphate + H2O <=> 2-Dehydro-3-deoxy-D-arabino-heptonate 7-phosphate + Orthophosphate (R01826, EC 2.5.1.54). Catalysed by 3-deoxy-7-phosphoheptulonate synthase: aroF (Q9293_11130).
- 5-O-(1-Carboxyvinyl)-3-phosphoshikimate => Chorismate. 5-O-(1-Carboxyvinyl)-3-phosphoshikimate <=> Chorismate + Orthophosphate (R01714, EC 4.2.3.5). Catalysed by chorismate synthase: aroC (Q9293_07890).
- L-Threonine => 2-Oxobutanoate. L-Threonine <=> 2-Oxobutanoate + Ammonia (R00996, EC 4.3.1.19). Catalysed by threonine dehydratase: ilvA (Q9293_09645).
- L-Methionine => S-Adenosyl-L-methionine. Orthophosphate + Diphosphate + S-Adenosyl-L-methionine <=> ATP + L-Methionine + H2O (R00177, EC 2.5.1.6). Catalysed by S-adenosylmethionine synthetase: metK (Q9293_14165).
- Anthranilate => N-(5-Phospho-D-ribosyl)anthranilate. N-(5-Phospho-D-ribosyl)anthranilate + Diphosphate <=> Anthranilate + 5-Phospho-alpha-D-ribose 1-diphosphate (R01073, EC 2.4.2.18). Catalysed by anthranilate phosphoribosyltransferase: trpD (Q9293_10520).
- Indoleglycerol phosphate => L-Tryptophan. L-Serine + Indoleglycerol phosphate <=> L-Tryptophan + D-Glyceraldehyde 3-phosphate + H2O (R02722, EC 4.2.1.20). Catalysed by tryptophan synthase alpha chain: trpA (Q9293_10500); tryptophan synthase beta chain: trpB (Q9293_10505).
- N-Acetylornithine => L-Ornithine. N-Acetylornithine + H2O <=> Acetate + L-Ornithine (R00669, EC 3.5.1.16). Catalysed by acetylornithine deacetylase: Q9293_17130.
- O-Phospho-L-homoserine => L-Threonine. O-Phospho-L-homoserine + H2O <=> L-Threonine + Orthophosphate (R01466, EC 4.2.3.1). Catalysed by threonine synthase: thrC (Q9293_01685).
- 3-Phosphonooxypyruvate <=> O-Phospho-L-serine. O-Phospho-L-serine + 2-Oxoglutarate <=> 3-Phosphonooxypyruvate + L-Glutamate (R04173, EC 2.6.1.52). Catalysed by phosphoserine aminotransferase: serC (Q9293_03250).
- 3-(4-Hydroxyphenyl)pyruvate => L-Tyrosine. L-Tyrosine + 2-Oxoglutarate <=> 3-(4-Hydroxyphenyl)pyruvate + L-Glutamate (R00734, EC 2.6.1.1, 2.6.1.57, 2.6.1.9). Catalysed by aspartate aminotransferase: Q9293_12525; histidinol-phosphate aminotransferase: hisC, Q9293_10245; aromatic-amino-acid transaminase: Q9293_01760.
- Prephenate => L-Arogenate. Oxaloacetate + L-Arogenate <=> L-Aspartate + Prephenate (R01731, EC 2.6.1.57). Catalysed by aromatic-amino-acid transaminase: Q9293_01760.
- L-Arogenate => L-Phenylalanine. L-Arogenate <=> L-Phenylalanine + H2O + CO2 (R00691, EC 4.2.1.51). Catalysed by chorismate mutase / prephenate dehydratase: pheA.
- 3-Methyl-2-oxobutanoic acid => alpha-Isopropylmalate. alpha-Isopropylmalate + CoA <=> Acetyl-CoA + 3-Methyl-2-oxobutanoic acid + H2O (R01213, EC 2.3.3.13). Catalysed by 2-isopropylmalate synthase: Q9293_10855.
- alpha-Isopropylmalate => (2R,3S)-3-Isopropylmalate. (2R,3S)-3-Isopropylmalate <=> alpha-Isopropylmalate (R10170, EC 4.2.1.33). Catalysed by 3-isopropylmalate/(R)-2-methylmalate dehydratase large subunit: leuC; 3-isopropylmalate/(R)-2-methylmalate dehydratase small subunit: leuD.
- (2R,3S)-3-Isopropylmalate => 4-Methyl-2-oxopentanoate. (2R,3S)-3-Isopropylmalate + NAD+ <=> 4-Methyl-2-oxopentanoate + CO2 + NADH + H+ (R10052, EC 1.1.1.85). Catalysed by 3-isopropylmalate dehydrogenase: Q9293_06785, leuB.
- L-Aspartate <=> Oxaloacetate. L-Aspartate + 2-Oxoglutarate <=> Oxaloacetate + L-Glutamate (R00355, EC 2.6.1.1). Catalysed by aspartate aminotransferase: Q9293_12525.
- L-Aspartate => L-Asparagine. ATP + L-Aspartate + L-Glutamine + H2O <=> AMP + Diphosphate + L-Asparagine + L-Glutamate (R00578, EC 6.3.5.4). Catalysed by asparagine synthase (glutamine-hydrolysing): asnB (Q9293_00360), asnB (Q9293_00405), asnB (Q9293_09425), asnB (Q9293_09740), asnB (Q9293_10635).
- L-Glutamate => L-Glutamine. ATP + L-Glutamate + Ammonia <=> ADP + Orthophosphate + L-Glutamine (R00253, EC 6.3.1.2). Catalysed by glutamine synthetase: Q9293_05685, Q9293_13925, Q9293_17465.
- L-Glutamine => L-Glutamate. 2 L-Glutamate + NADP+ <=> L-Glutamine + 2-Oxoglutarate + NADPH + H+ (R00114, EC 1.4.1.13). Catalysed by glutamate synthase (NADPH) small chain: gltA (Q9293_01860).
- Glycine <=> L-Serine. 5,10-Methylenetetrahydrofolate + Glycine + H2O <=> Tetrahydrofolate + L-Serine (R00945, EC 2.1.2.1). Catalysed by glycine hydroxymethyltransferase: glyA (Q9293_00020).
- L-Serine => Pyruvate. L-Serine <=> Pyruvate + Ammonia (R00220, EC 4.3.1.17, 4.3.1.19). Catalysed by L-serine dehydratase: Q9293_06620; threonine dehydratase: ilvA.
- 2-Oxoglutarate <=> L-Glutamate. L-Alanine + 2-Oxoglutarate <=> Pyruvate + L-Glutamate (R00258, EC 2.6.1.2). Catalysed by alanine-synthesizing transaminase: Q9293_04415.
- (S)-1-Pyrroline-5-carboxylate => L-Proline. L-Proline + NAD+ <=> (S)-1-Pyrroline-5-carboxylate + NADH + H+ (R01248, EC 1.5.1.2). Catalysed by pyrroline-5-carboxylate reductase: proC.
- O-Phospho-L-serine => L-Cysteine. O-Phospho-L-serine + Hydrogen sulfide <=> L-Cysteine + Orthophosphate (R07274, EC 2.5.1.47). Catalysed by cysteine synthase: cysK.
- L-Phenylalanine => L-Tyrosine. Tetrahydrobiopterin + L-Phenylalanine + Oxygen <=> Dihydrobiopterin + L-Tyrosine + H2O (R01795, EC 1.14.16.1). Catalysed by phenylalanine-4-hydroxylase: Q9293_10705.
- L-Histidinol => L-Histidine. L-Histidinol + 2 NAD+ + H2O <=> L-Histidine + 2 NADH + 2 H+ (R01158, EC 1.1.1.23). Catalysed by histidinol dehydrogenase: hisD.
- L-Leucine <=> 4-Methyl-2-oxopentanoate. L-Leucine + 2-Oxoglutarate <=> 4-Methyl-2-oxopentanoate + L-Glutamate (R01090, EC 2.6.1.42). Catalysed by branched-chain amino acid aminotransferase: Q9293_02755.

[Modules complete in this genome]
- Valine/isoleucine biosynthesis, pyruvate => valine / 2-oxobutanoate => isoleucine (M00019)
- Cysteine biosynthesis, serine => cysteine (M00021)
- Citrate cycle, first carbon oxidation, oxaloacetate => 2-oxoglutarate (M00010)
- Glycolysis, core module involving three-carbon compounds (M00002)
- Pentose phosphate pathway, non-oxidative phase, fructose-6P => ribose-5P (M00007)
- Proline biosynthesis, glutamate => proline (M00015)
- Lysine biosynthesis, succinyl-DAP pathway, aspartate => lysine (M00016)
- Isoleucine biosynthesis, threonine => 2-oxobutanoate => isoleucine (M00570)
- Leucine biosynthesis, 2-oxoisovalerate => 2-oxoisocaproate (M00432)
- Arginine biosynthesis, ornithine => arginine (M00844)
